AGORA2 Escherichia coli 3 4870: Thiamine metabolism
Organism: Escherichia coli 3 4870
15 reactions and 22 genes.

1. 4-amino-5-hydroxymethyl-2-methylpyrimidine synthetase (AHMMPS)
   5-amino-1-(5-phospho-D-ribosyl)imidazole + H2O => 4-Amino-5-hydroxymethyl-2-methylpyrimidine + glycolaldehyde + 0.5 O2 + phosphate  (cytosol)
   Genes: BC29_RS01655

2. hydroxymethylpyrimidine kinase (ATP) (HMPK1), EC 2.7.1.49
   4-Amino-5-hydroxymethyl-2-methylpyrimidine + ATP => 4-Amino-2-methyl-5-phosphomethylpyrimidine + ADP + H+  (cytosol)
   Genes: BC29_RS11155

3. phosphomethylpyrimidine kinase (PMPK), EC 2.7.4.7
   4-Amino-2-methyl-5-phosphomethylpyrimidine + ATP => 2-Methyl-4-amino-5-hydroxymethylpyrimidine diphosphate + ADP  (cytosol)
   Genes: 1005450.3.2890_18.peg

4. thiamine-phosphate diphosphorylase (TMPPP), EC 2.5.1.3
   2-Methyl-4-amino-5-hydroxymethylpyrimidine diphosphate + 4-Methyl-5-(2-phosphoethyl)-thiazole + H+ => Diphosphate + Thiamin monophosphate  (cytosol)
   Genes: BC29_RS01660

5. Thiamin Phosphatase (THMP), EC 3.1.3.1, 3.1.3.100, 3.1.3.2
   H2O + Thiamin monophosphate => phosphate + Thiamin  (cytosol)
   Genes: WP_001302045.1

6. thiamine kinase (TMK), EC 2.7.1.89
   ATP + Thiamin => ADP + H+ + Thiamin monophosphate  (cytosol)
   Genes: WP_001116570.1 or BC29_RS0125595

7. thiamine-phosphate kinase (TMPK), EC 2.7.4.16
   ATP + Thiamin monophosphate => ADP + Thiamine diphosphate  (cytosol)
   Genes: WP_000742111.1 or BC29_RS21630

8. Thiamine-phosphate diphosphorylase (TMPPP_1)
   2-Methyl-4-amino-5-hydroxymethylpyrimidine diphosphate + 4-Methyl-5-[2-(phosphonooxy)ethyl]-1,3-thiazole-2-carboxylate + 2 H+ <=> CO2 + Diphosphate + Thiamin monophosphate  (cytosol)
   Genes: 1005450.3.4999_5.peg

9. thiaminase (TMN), EC 3.5.99.2
   H2O + Thiamin => 4-Amino-5-hydroxymethyl-2-methylpyrimidine + 4-Methyl-5-(2-hydroxyethyl)-thiazole + H+  (cytosol)
   Genes: BC29_RS20425 or WP_001237072.1

10. hydroxyethylthiazole kinase (HETZK), EC 2.7.1.50
   4-Methyl-5-(2-hydroxyethyl)-thiazole + ATP => 4-Methyl-5-(2-phosphoethyl)-thiazole + ADP + H+  (cytosol)
   Genes: BC29_RS11150 or WP_001195634.1

11. 4-amino-2-methyl-5-phosphomethylpyrimidine synthetase (AMPMS2)
   5-amino-1-(5-phospho-D-ribosyl)imidazole + H2O + NAD+ => 4-Amino-2-methyl-5-phosphomethylpyrimidine + 2 Formate + 3 H+ + NADH  (cytosol)

12. 4-amino-2-methyl-5-phosphomethylpyrimidine synthetase (AMPMS3)
   5-amino-1-(5-phospho-D-ribosyl)imidazole + S-Adenosyl-L-methionine => 4-Amino-2-methyl-5-phosphomethylpyrimidine + carbon monoxide + 5-Deoxyadenosine + Formate + 2 H+ + L-methionine  (cytosol)
   Genes: 1005450.3.5000_16.peg

13. tRNA uracil 4-sulfurtransferase (THII)
   Adenylyl-[ThiS protein] + S-sulfanylcysteine-[IscS protein] + NADPH <=> AMP + HS-[IscS protein] + NADP+ + Thiocarboxy-[ThiS protein]  (cytosol)
   Genes: 1005450.3.631_15.peg

14. Thiazole synthase (DXYTST)
   1-deoxy-D-xylulose 5-phosphate + Iminoglycine + Thiocarboxy-[ThiS protein] <=> 2-[(2R,5Z)-2-Carboxy-4-methylthiazol-5(2H)-ylidene]ethyl phosphate + 2 H2O + H+ + [ThiS protein]  (cytosol)
   Genes: 1005450.3.4996.peg

15. thiazole phosphate synthesis (THZPSN)
   ATP + L-cysteine + 1-deoxy-D-xylulose 5-phosphate + L-tyrosine => 4-Hydroxy-benzyl alcohol + 4-Methyl-5-(2-phosphoethyl)-thiazole + L-alanine + AMP + CO2 + H2O + H+ + Diphosphate  (cytosol)
   Genes: unknown gene and BC29_RS01675 and BC29_RS01665 and WP_000144581.1 and unknown gene and (WP_001166238.1 or BC29_RS01670)